One subsystem of EMBL GEMs Bacteroides nordii CL02T12C05, a genome-scale metabolic model of Bacteroides nordii CL02T12C05: 22 reactions and 24 genes.
The model file names no subsystems; reactions are grouped by the subsystem or pathway that their identifiers have in BiGG, VMH, KEGG or MetaCyc, so a group may be only a fragment of its pathway.

1. Adenylosuccinate synthase, EC 6.3.4.4
   L-Aspartate + GTP + IMP -> N6-(1,2-Dicarboxyethyl)-AMP + GDP + 2 H+ + Phosphate  (cytosol)
   Genes: K8P02_RS12995 [WP_002560898_1]

2. Adenylsuccinate lyase, EC 4.3.2.2
   N6-(1,2-Dicarboxyethyl)-AMP <-> AMP + Fumarate  (cytosol)
   Genes: WP_007487224.1

3. Adenylosuccinate lyase, EC 4.3.2.2
   (S)-2-[5-Amino-1-(5-phospho-D-ribosyl)imidazole-4-carboxamido]succinate <-> 5-Amino-1-(5-Phospho-D-ribosyl)imidazole-4-carboxamide + Fumarate  (cytosol)
   Genes: WP_007487224.1

4. Phosphoribosylaminoimidazolecarboxamide formyltransferase, EC 2.1.2.3
   10-Formyltetrahydrofolate + 5-Amino-1-(5-Phospho-D-ribosyl)imidazole-4-carboxamide <-> 5-Formamido-1-(5-phospho-D-ribosyl)imidazole-4-carboxamide + 5,6,7,8-Tetrahydrofolate  (cytosol)
   Genes: WP_007485918.1 or purH [WP_007487679_1]

5. IMP cyclohydrolase, EC 3.5.4.10
   H2O + IMP <-> 5-Formamido-1-(5-phospho-D-ribosyl)imidazole-4-carboxamide  (cytosol)
   Genes: WP_007485918.1 or purH [WP_007487679_1]

6. Phosphoribosylglycinamide formyltransferase, EC 2.1.2.2
   10-Formyltetrahydrofolate + N1-(5-Phospho-D-ribosyl)glycinamide <-> N2-Formyl-N1-(5-phospho-D-ribosyl)glycinamide + H+ + 5,6,7,8-Tetrahydrofolate  (cytosol)
   Genes: purN [WP_007483361_1] or WP_007485196.1

7. Phosphoribosylformylglycinamidine synthase, EC 6.3.5.3
   ATP + N2-Formyl-N1-(5-phospho-D-ribosyl)glycinamide + L-Glutamine + H2O -> ADP + 2-(Formamido)-N1-(5-phospho-D-ribosyl)acetamidine + L-Glutamate + H+ + Phosphate  (cytosol)
   Genes: WP_007486226.1

8. Phosphoribosylaminoimidazole synthase, EC 6.3.3.1
   ATP + 2-(Formamido)-N1-(5-phospho-D-ribosyl)acetamidine -> ADP + 5-amino-1-(5-phospho-D-ribosyl)imidazole + 2 H+ + Phosphate  (cytosol)
   Genes: WP_007484181.1

9. Aspartate carbamoyltransferase, EC 2.1.3.2
   L-Aspartate + Carbamoyl phosphate -> N-Carbamoyl-L-aspartate + H+ + Phosphate  (cytosol)
   Genes: WP_007485104.1 or WP_007485559.1 or (pyrI [WP_002560359_1] and WP_007485559.1)

10. Dihydroorotase, EC 3.5.2.3
   (S)-Dihydroorotate + H2O <-> N-Carbamoyl-L-aspartate + H+  (cytosol)
   Genes: K8P02_RS04550 [WP_007484943_1] or WP_007485104.1

11. CTP synthase (glutamine), EC 6.3.4.2
   ATP + L-Glutamine + H2O + UTP -> ADP + CTP + L-Glutamate + 2 H+ + Phosphate  (cytosol)
   Genes: K8P02_RS06075 [WP_002562602_1]

12. Dihydroorotic acid (menaquinone-8)
   (S)-Dihydroorotate + Menaquinone 8 -> Menaquinol 8 + Orotate  (cytosol)
   Genes: K8P02_RS07415 [WP_002560179_1] and K8P02_RS07420 [WP_007485664_1]

13. Orotate phosphoribosyltransferase, EC 2.4.2.10
   Orotidine 5'-phosphate + Diphosphate <-> Orotate + 5-Phospho-alpha-D-ribose 1-diphosphate  (cytosol)
   Genes: pyrE [WP_002558996_1]

14. Glutamine phosphoribosyldiphosphate amidotransferase, EC 2.4.2.14
   L-Glutamine + H2O + 5-Phospho-alpha-D-ribose 1-diphosphate -> L-Glutamate + Diphosphate + 5-Phospho-beta-D-ribosylamine  (cytosol)
   Genes: WP_002562019.1 or WP_007485102.1

15. Phosphoribosylglycinamide synthase, EC 6.3.4.13
   ATP + Glycine + 5-Phospho-beta-D-ribosylamine <-> ADP + N1-(5-Phospho-D-ribosyl)glycinamide + H+ + Phosphate  (cytosol)
   Genes: purD [WP_002558577_1]

16. GAR transformylase-T, EC 2.1.2.-
   ATP + Formate + N1-(5-Phospho-D-ribosyl)glycinamide -> ADP + N2-Formyl-N1-(5-phospho-D-ribosyl)glycinamide + H+ + Phosphate  (cytosol)
   Genes: WP_007485196.1

17. IMP dehydrogenase, EC 1.1.1.205
   H2O + IMP + Nicotinamide adenine dinucleotide -> H+ + Nicotinamide adenine dinucleotide - reduced + Xanthosine 5'-phosphate  (cytosol)
   Genes: guaB [WP_002562353_1]

18. GMP synthase, EC 6.3.5.2
   ATP + Ammonium + Xanthosine 5'-phosphate -> AMP + GMP + 2 H+ + Diphosphate  (cytosol)
   Genes: guaA [WP_002559489_1]

19. Guanylate kinase  GMPdATP, EC 2.7.4.8
   DATP + GMP <-> DADP + GDP  (cytosol)
   Genes: gmk [WP_007487037_1]

20. GMP synthase, EC 6.3.5.2
   ATP + L-Glutamine + H2O + Xanthosine 5'-phosphate -> AMP + L-Glutamate + GMP + 2 H+ + Diphosphate  (cytosol)
   Genes: guaA [WP_002559489_1]

21. Orotidine-5'-phosphate decarboxylase, EC 4.1.1.23
   H+ + Orotidine 5'-phosphate -> CO2 + UMP  (cytosol)
   Genes: pyrF [WP_007484180_1]

22. Phosphoribosylaminoimidazolesuccinocarboxamide synthase, EC 6.3.2.6
   5-amino-1-(5-phospho-D-ribosyl)imidazole-4-carboxylate + L-Aspartate + ATP -> (S)-2-[5-Amino-1-(5-phospho-D-ribosyl)imidazole-4-carboxamido]succinate + ADP + H+ + Phosphate  (cytosol)
   Genes: WP_007484185.1

Genes: WP_007487224.1, K8P02_RS12995, WP_007485918.1, purH, WP_007485104.1, WP_007485559.1, pyrI, K8P02_RS06075, K8P02_RS07415, K8P02_RS07420, K8P02_RS04550, purN, WP_007485196.1, gmk, WP_002562019.1, WP_007485102.1, guaA, guaB, pyrF, pyrE, purD, WP_007484181.1, WP_007484185.1, WP_007486226.1

Subsystem: Purine and Pyrimidine Biosynthesis